Vitamin B6 metabolism in Escherichia coli EC1870
Subsystem of AGORA2 Escherichia coli EC1870, a genome-scale metabolic model of Escherichia coli EC1870, version 2.01. It holds 15 reactions and 21 genes.

1. Erythrose 4-phosphate dehydrogenase, EC 1.2.1.72
   D-Erythrose 4-phosphate + H2O + NAD+ <=> 4-Phospho-D-erythronate + 2 H+ + NADH  (cytosol)
   Genes: (BE41_RS11970 or BE41_RS09665) or (BE41_RS19655 or WP_000218480.1)

2. Erythronate 4-phosphate (4per) dehydrogenase, EC 1.1.1.290
   4-Phospho-D-erythronate + NAD+ <=> H+ + NADH + 2-Oxo-3-hydroxy-4-phosphobutanoate  (cytosol)
   Genes: 1005554.3.2933_3.peg

3. O-Phospho-4-hydroxy-L-threonine:2-oxoglutarate aminotransferase, EC 2.6.1.52
   L-glutamate + 2-Oxo-3-hydroxy-4-phosphobutanoate <=> 2-Oxoglutarate + O-Phospho-4-hydroxy-L-threonine  (cytosol)
   Genes: 1005554.3.931.peg

4. 4-Hydroxy-L-threonine synthase, EC 4.2.3.1
   H2O + O-Phospho-4-hydroxy-L-threonine => 4-Hydroxy-L-threonine + phosphate  (cytosol)
   Genes: BE41_RS27995 or WP_000781063.1

5. NAD-dependent threonine 4-phosphate dehydrogenase, EC 1.1.1.262
   NAD+ + O-Phospho-4-hydroxy-L-threonine <=> 2-Amino-3-oxo-4-phosphonooxybutyrate + H+ + NADH  (cytosol)
   Genes: 1005554.3.5313_6.peg

6. 4-hydroxythreonine-4-phosphate dehydrogenase, EC 1.1.1.262
   2-Amino-3-oxo-4-phosphonooxybutyrate + H+ => 3-Amino-2-oxopropyl phosphate + CO2  (cytosol)
   Genes: BE41_RS28265 or WP_000241259.1

7. pyridoxine 5-phosphate synthase, EC 2.6.99.2
   3-Amino-2-oxopropyl phosphate + 1-deoxy-D-xylulose 5-phosphate => 2 H2O + H+ + Pyridoxine 5-phosphate + phosphate  (cytosol)
   Genes: 1005554.3.3234.peg

8. Pyridoxine 5-Phosphate Oxidase, EC 1.4.3.5
   O2 + Pyridoxine 5-phosphate => Hydrogen peroxide + Pyridoxal 5-phosphate  (cytosol)
   Genes: 1005554.3.2012.peg

9. Pyridoxal 5-Phosphate Phosphatase, EC 3.1.3.74
   H2O + Pyridoxal 5-phosphate => phosphate + Pyridoxal  (cytosol)
   Genes: 1005554.3.734_16.peg

10. Pyridoxal Kinase, EC 2.7.1.35
   ATP + Pyridoxal => ADP + H+ + Pyridoxal 5-phosphate  (cytosol)
   Genes: 1005554.3.2010_11.peg or 1005554.3.3085_11.peg

11. pyridoxine 5-phosphate oxidase (anaerboic, EC 1.4.3.5
   NAD+ + Pyridoxine 5-phosphate => H+ + NADH + Pyridoxal 5-phosphate  (cytosol)

12. 4-(phosphonooxy)threonine:NAD oxidoreductase
   NAD+ + O-Phospho-4-hydroxy-L-threonine <=> 3-Amino-2-oxopropyl phosphate + CO2 + NADH  (cytosol)
   Genes: BE41_RS28265 or WP_000241259.1

13. Pyridoxamine Kinase, EC 2.7.1.35
   ATP + Pyridoxamine => ADP + H+ + Pyridoxamine 5-phosphate  (cytosol)
   Genes: (BE41_RS17030 or BE41_RS11215) or (BE41_RS27990 or WP_000241671.1)

14. Pyridoxamine 5-Phosphate Oxidase, EC 1.4.3.5
   H2O + O2 + Pyridoxamine 5-phosphate => Hydrogen peroxide + Ammonium + Pyridoxal 5-phosphate  (cytosol)
   Genes: BE41_RS11225

15. Pyridoxine Kinase, EC 2.7.1.35
   ATP + Pyridoxine => ADP + H+ + Pyridoxine 5-phosphate  (cytosol)
   Genes: (BE41_RS17030 or BE41_RS11215) or (BE41_RS27990 or WP_000241671.1)